Organism: Bos taurus
Category: Metabolic
Propagated by homology from PW038714

## Description
A triglyceride (TG, triacylglycerol, TAG, or triacylglyceride) is an ester derived from glycerol and three fatty acids. Triglycerides are the main constituents of body fat in humans and other animals, as well as vegetable fat. They are also present in the blood to enable the bidirectional transference of adipose fat and blood glucose from the liver, and are a major component of human skin oils. (Wikipedia) De novo biosynthesis of triglycerides is also known as the phosphatidic acid pathway, and it is mainly associated with the liver and adipose tissue. All membrane-localized enzymes are coloured dark green in the image. First, dihydroxyacetone phosphate (or glycerone phosphate) from glycolysis is used by the cytosolic enzyme glycerol-3-phosphate dehydrogenase [NAD(+)] to synthesize sn-glycerol 3-phosphate. Second, the mitochondrial outer membrane enzyme glycerol-3-phosphate acyltransferase esterifies an acyl-group to the sn-1 position of sn-glycerol 3-phosphate to form 1-acyl-sn-glycerol 3-phosphate (lysophosphatidic acid or LPA). The next three steps are localized to the endoplasmic reticulum membrane. The enzyme 1-acyl-sn-glycerol-3-phosphate acyltransferase converts LPA into phosphatidic acid (1,2-diacyl-sn-glycerol 3-phosphate) by esterifying an acyl-group to the sn-2 position of the glycerol backbone. Next, magnesium-dependent phosphatidate phosphatase catalyzes the conversion of phosphatidic acid into diacylglycerol. Last, the enzyme diacylglycerol O-acyltransferase synthesizes triacylglycerol from diacylglycerol and a fatty acyl-CoA.

## Reactions among these elements
1. Dihydroxyacetone phosphate + NADH => Glycerol 3-phosphate + NAD; enzyme: Glycerol-3-phosphate dehydrogenase [NAD(+)], cytoplasmic (GPD1)
2. Octanoyl-CoA + Glycerol 3-phosphate => Coenzyme A + LysoPA(8:0/0:0); enzyme: Glycerol-3-phosphate acyltransferase (GNPAT)
3. LysoPA(8:0/0:0) + Isodocosanoyl-CoA => Coenzyme A + PA(8:0/i-22:0); enzyme: 1-Acyl-sn-glycerol-3-phosphate acyltransferase (AGPAT1)
4. PA(8:0/i-22:0) + Water => DG(8:0/i-22:0/0:0) + Phosphate; enzyme: Phosphatidate phosphatase
5. DG(8:0/i-22:0/0:0) + Pentadecanoyl-CoA => TG(8:0/i-22:0/15:0) + Coenzyme A; enzyme: Diacylglycerol O-acyltransferase

## Proteins
Glycerol-3-phosphate dehydrogenase [NAD(+)], cytoplasmic (GPD1, Q5EA88)

## Metabolites
Coenzyme A; DG(8:0/i-22:0/0:0); Dihydroxyacetone phosphate; Glycerol 3-phosphate; Hydrogen Ion; Isodocosanoyl-CoA; LysoPA(8:0/0:0); NAD; NADH; Octanoyl-CoA; PA(8:0/i-22:0); Pentadecanoyl-CoA; Phosphate; TG(8:0/i-22:0/15:0); Water

Pathway: De Novo Triacylglycerol Biosynthesis TG(8:0/i-22:0/15:0) (PW164064)